# Arginine biosynthesis - Thermoanaerobacter sp. X513
KEGG pathway thx00220
Organism: Thermoanaerobacter sp. X513 (Prokaryotes > Bacteria > Clostridia > Thermoanaerobacter)
Derived from the reference map by orthology, which does not show that the pathway is active here.
Class: Metabolism > Amino acid metabolism

Ornithine biosynthesis, glutamate => ornithine (module M00028, complete in this genome)
1) L-Glutamate => N-Acetyl-L-glutamate. Acetyl-CoA + L-Glutamate <=> CoA + N-Acetyl-L-glutamate (R00259, EC 2.3.1.1). Catalysed by glutamate N-acetyltransferase / amino-acid N-acetyltransferase: Thet_2267.
2) N-Acetyl-L-glutamate => N-Acetyl-L-glutamate 5-phosphate. ATP + N-Acetyl-L-glutamate <=> ADP + N-Acetyl-L-glutamate 5-phosphate (R02649, EC 2.7.2.8). Catalysed by acetylglutamate kinase: Thet_2266.
3) N-Acetyl-L-glutamate 5-phosphate => N-Acetyl-L-glutamate 5-semialdehyde. N-Acetyl-L-glutamate 5-semialdehyde + Orthophosphate + NADP+ <=> N-Acetyl-L-glutamate 5-phosphate + NADPH + H+ (R03443, EC 1.2.1.38). Catalysed by N-acetyl-gamma-glutamyl-phosphate reductase: Thet_2268.
4) N-Acetyl-L-glutamate 5-semialdehyde => N-Acetylornithine. N-Acetylornithine + 2-Oxoglutarate <=> N-Acetyl-L-glutamate 5-semialdehyde + L-Glutamate (R02283, EC 2.6.1.11). Catalysed by acetylornithine/N-succinyldiaminopimelate aminotransferase: Thet_2265.
5) N-Acetylornithine <=> L-Ornithine. N-Acetylornithine + L-Glutamate <=> L-Ornithine + N-Acetyl-L-glutamate (R02282, EC 2.3.1.35). Catalysed by glutamate N-acetyltransferase / amino-acid N-acetyltransferase: Thet_2267.

Arginine biosynthesis, ornithine => arginine (module M00844, complete in this genome)
1) Carbamoyl phosphate + L-Ornithine => L-Citrulline. Carbamoyl phosphate + L-Ornithine <=> Orthophosphate + L-Citrulline (R01398, EC 2.1.3.3). Catalysed by ornithine carbamoyltransferase: Thet_0534.
2) L-Citrulline + L-Aspartate => N-(L-Arginino)succinate. ATP + L-Citrulline + L-Aspartate <=> AMP + Diphosphate + N-(L-Arginino)succinate (R01954, EC 6.3.4.5). Catalysed by argininosuccinate synthase: Thet_2262.
3) N-(L-Arginino)succinate => L-Arginine + Fumarate. N-(L-Arginino)succinate <=> Fumarate + L-Arginine (R01086, EC 4.3.2.1). Catalysed by argininosuccinate lyase: Thet_2261.

Ornithine-ammonia cycle (module M00978, partly present)
1) Ammonia => L-Glutamine. ATP + L-Glutamate + Ammonia <=> ADP + Orthophosphate + L-Glutamine (R00253, EC 6.3.1.2). Catalysed by glutamine synthetase: Thet_0757, Thet_0608.
2) L-Glutamine => Carbamoyl phosphate. 2 ATP + L-Glutamine + HCO3- + H2O <=> 2 ADP + Orthophosphate + L-Glutamate + Carbamoyl phosphate (R00575, EC 6.3.5.5). Catalysed by carbamoyl-phosphate synthase large subunit: Thet_2263; carbamoyl-phosphate synthase small subunit: Thet_2264.
3) Carbamoyl phosphate => L-Citrulline. Reaction R01398 (Thet_0534), as in step 1 of module M00844.
4) L-Citrulline => N-(L-Arginino)succinate. Reaction R01954 (Thet_2262), as in step 2 of module M00844.
5) N-(L-Arginino)succinate => L-Arginine. Reaction R01086 (Thet_2261), as in step 3 of module M00844.
6) L-Arginine => CO2 + Ammonia. Reaction R13308. No gene is listed for this step.

Further reactions
* L-Glutamate <=> Ammonia. L-Glutamate + NAD+ + H2O <=> 2-Oxoglutarate + Ammonia + NADH + H+ (R00243, EC 1.4.1.2). Catalysed by glutamate dehydrogenase: Thet_1311.
* Ammonia <=> Carbamoyl phosphate. ATP + Ammonia + HCO3- <=> ADP + Carbamoyl phosphate + H2O (R00150, EC 2.7.2.2). Catalysed by carbamate kinase: Thet_0535.
* L-Arginine <=> L-Citrulline. L-Arginine + H2O <=> L-Citrulline + Ammonia (R00552, EC 3.5.3.6). Catalysed by arginine deiminase: Thet_0093, Thet_0533.
* L-Glutamine => Ammonia. L-Glutamine + H2O <=> L-Glutamate + Ammonia (R00256, EC 3.5.1.2, 6.3.5.5). Catalysed by carbamoyl-phosphate synthase large subunit: Thet_2263; carbamoyl-phosphate synthase small subunit: Thet_2264; phosphoribosylformylglycinamidine synthase subunit PurQ / glutaminase: Thet_0573.
* 2-Oxoglutarate => L-Glutamate. L-Aspartate + 2-Oxoglutarate <=> Oxaloacetate + L-Glutamate (R00355, EC 2.6.1.1). Catalysed by aspartate aminotransferase: Thet_1279.

Modules complete in this genome
* Ornithine biosynthesis, glutamate => ornithine (M00028)
* Arginine biosynthesis, ornithine => arginine (M00844)
